# Degradation of flavonoids - Dysgonomonas sp. HDW5B
KEGG pathway dyh00946
Organism: Dysgonomonas sp. HDW5B (Prokaryotes > Bacteria > Bacteroidota > Dysgonomonas)
Derived from the reference map by orthology, which does not show that the pathway is active here.
Only part of this genome's gene assignments is listed here.
Class: Metabolism > Biosynthesis of other secondary metabolites

Flavonoids are polyphenolic compounds with the C6-C3-C6 skeleton structure. Natural flavonoids, including their O-glycoside and C-glycoside forms, are synthesized as plant secondary metabolites and thus ubiquitously found in foods of plant origin. Because of the potential health benefits of dietary flavonoids, there has been much interest in characterizing the involvement of gut microbiome and identifying key metabolites and their interactions. For example, equol metabolized from soy products is known to have estrogenic activity.

## Reactions
Daidzin => Daidzein. Daidzin + H2O <=> Daidzein + beta-D-Glucose (R13051, EC 3.2.1.21). Catalysed by beta-glucosidase: bglX (G7051_02495), G7051_02865, G7051_04250, G7051_05590, bglX (G7051_07700), G7051_11205, G7051_11515, G7051_12450, G7051_14280, G7051_15430, G7051_16155.
Genistin => Genistein. Genistin + H2O <=> Genistein + beta-D-Glucose (R13052, EC 3.2.1.21). Catalysed by beta-glucosidase: bglX, G7051_02865, G7051_04250, G7051_05590, G7051_11205, G7051_11515, G7051_12450, G7051_14280, G7051_15430, G7051_16155.
Rutin => Isoquercitrin. Rutin + H2O <=> Isoquercitrin + beta-L-Rhamnose (R13063, EC 3.2.1.40). Catalysed by alpha-L-rhamnosidase: G7051_01265.
Isoquercitrin => Quercetin. Isoquercitrin + H2O <=> Quercetin + beta-D-Glucose (R13065, EC 3.2.1.21). Catalysed by beta-glucosidase: bglX, G7051_02865, G7051_04250, G7051_05590, G7051_11205, G7051_11515, G7051_12450, G7051_14280, G7051_15430, G7051_16155.
Naringin => Naringenin 7-O-beta-D-glucoside. Naringin + H2O <=> Naringenin 7-O-beta-D-glucoside + beta-L-Rhamnose (R13064, EC 3.2.1.40). Catalysed by alpha-L-rhamnosidase: G7051_01265.
Naringenin 7-O-beta-D-glucoside => Naringenin. Naringenin 7-O-beta-D-glucoside + H2O <=> Naringenin + beta-D-Glucose (R13081, EC 3.2.1.21). Catalysed by beta-glucosidase: bglX, G7051_02865, G7051_04250, G7051_05590, G7051_11205, G7051_11515, G7051_12450, G7051_14280, G7051_15430, G7051_16155.
